Metabolic pathways - Aequorivita iocasae (part 4 of 5)
KEGG pathway aic01100
Organism: Aequorivita iocasae (Prokaryotes > Bacteria > Bacteroidota > Aequorivita)
Projected from a reference pathway through KEGG orthologs, so not all of it need apply to this organism.

Further reactions:
* 5,10-Methylenetetrahydrofolate <=> 5-Methyltetrahydrofolate. 5-Methyltetrahydrofolate + NAD+ <=> 5,10-Methylenetetrahydrofolate + NADH + H+ (R07168, EC 1.5.1.54). Catalysed by methylenetetrahydrofolate reductase (NADH): metF (JK629_08300).
* 2-Oxo-3-hydroxy-4-phosphobutanoate <=> O-Phospho-4-hydroxy-L-threonine. O-Phospho-4-hydroxy-L-threonine + 2-Oxoglutarate <=> 2-Oxo-3-hydroxy-4-phosphobutanoate + L-Glutamate (R05085, EC 2.6.1.52). Catalysed by phosphoserine aminotransferase: serC.
* 3-Amino-2-oxopropyl phosphate <=> Pyridoxine phosphate. 3-Amino-2-oxopropyl phosphate + 1-Deoxy-D-xylulose 5-phosphate <=> Pyridoxine phosphate + Orthophosphate + 2 H2O (R05838, EC 2.6.99.2). Catalysed by pyridoxine 5-phosphate synthase: JK629_06700.
* Pyridoxine phosphate <=> Pyridoxal phosphate. Pyridoxine phosphate + Oxygen <=> Hydrogen peroxide + Pyridoxal phosphate (R00278, EC 1.4.3.5). Catalysed by pyridoxamine 5'-phosphate oxidase: pdxH (JK629_13400).
* IMP <=> Inosine. IMP + H2O <=> Inosine + Orthophosphate (R01126, EC 3.1.3.5). Catalysed by 5'/3'-nucleotidase: surE.
* AMP <=> Adenosine. AMP + H2O <=> Adenosine + Orthophosphate (R00183, EC 3.1.3.5). Catalysed by 5'/3'-nucleotidase: surE.
* Inosine <=> Hypoxanthine. Inosine + Orthophosphate <=> Hypoxanthine + alpha-D-Ribose 1-phosphate (R01863, EC 2.4.2.1). Catalysed by purine-nucleoside phosphorylase: JK629_02350; purine-nucleoside phosphorylase: deoD.
* Thiamin monophosphate <=> Thiamine. Thiamin monophosphate + H2O <=> Thiamine + Orthophosphate (R02135, EC 3.1.3.1, 3.1.3.100). Catalysed by alkaline phosphatase: JK629_02590; ribosome biogenesis GTPase / thiamine phosphate phosphatase: rsgA (JK629_08340).
* L-Tryptophan <=> Tryptamine. L-Tryptophan <=> Tryptamine + CO2 (R00685, EC 4.1.1.105, 4.1.1.28). Catalysed by aromatic-L-amino-acid/L-tryptophan decarboxylase: JK629_07415.
* 2-trans,6-trans-Farnesal <=> Farnesoic acid. 2-trans,6-trans-Farnesal + NAD+ + H2O <=> Farnesoic acid + NADH + H+ (R08146, EC 1.2.1.3). Catalysed by aldehyde dehydrogenase (NAD+): JK629_10405.
* ADP-glucose <=> Amylose. ADP-glucose + Amylose <=> ADP + Amylose (R02421, EC 2.4.1.21). Catalysed by starch synthase: JK629_03710.
* L-Threonine <=> 2-Oxobutanoate. L-Threonine <=> 2-Oxobutanoate + Ammonia (R00996, EC 4.3.1.19). Catalysed by threonine dehydratase: JK629_08290.
* L-Cystathionine <=> L-Cysteine. L-Cystathionine + H2O <=> L-Cysteine + Ammonia + 2-Oxobutanoate (R01001, EC 4.4.1.1). Catalysed by cystathionine gamma-lyase / homocysteine desulfhydrase: JK629_00045.
* 7,8-Dihydroneopterin 3'-triphosphate <=> 6-Pyruvoyltetrahydropterin. 7,8-Dihydroneopterin 3'-triphosphate <=> 6-Pyruvoyltetrahydropterin + Triphosphate (R04286, EC 4.2.3.12). Catalysed by 6-pyruvoyltetrahydropterin/6-carboxytetrahydropterin synthase: JK629_05510, JK629_09470.
* L-Tyrosine <=> Tyramine. L-Tyrosine <=> Tyramine + CO2 (R00736, EC 4.1.1.28). Catalysed by aromatic-L-amino-acid/L-tryptophan decarboxylase: JK629_07415.
* Ammonia <=> L-Glutamine. ATP + L-Glutamate + Ammonia <=> ADP + Orthophosphate + L-Glutamine (R00253, EC 6.3.1.2). Catalysed by glutamine synthetase: JK629_01070.
* (2R)-3-Sulfolactate <=> 3-Sulfopyruvate. (2R)-3-Sulfolactate + NAD+ <=> 3-Sulfopyruvate + NADH + H+ (R07136, EC 1.1.1.37). Catalysed by malate dehydrogenase: mdh.
* 5-Carboxymethyl-2-hydroxymuconate <=> 5-Carboxy-2-oxohept-3-enedioate (R04379, EC 5.3.3.10). Catalysed by 5-carboxymethyl-2-hydroxymuconate isomerase: JK629_07910.
* L-Serine <=> Pyruvate. L-Serine <=> Pyruvate + Ammonia (R00220, EC 4.3.1.17, 4.3.1.19). Catalysed by L-serine dehydratase: JK629_11230; threonine dehydratase: JK629_08290.
* 3-Aminopropanal <=> beta-Alanine. 3-Aminopropanal + NAD+ + H2O <=> beta-Alanine + NADH + H+ (R00904, EC 1.2.1.3). Catalysed by aldehyde dehydrogenase (NAD+): JK629_10405.
* L-Histidine <=> Hercynine. L-Histidine + 3 S-Adenosyl-L-methionine + H+ <=> Hercynine + 3 S-Adenosyl-L-homocysteine (R01169, EC 2.1.1.44). Catalysed by L-histidine Nalpha-methyltransferase: JK629_02930.
* UDP-2-acetamido-2-deoxy-alpha-D-ribo-hex-3-uluronate <=> UDP-2-acetamido-3-amino-2,3-dideoxy-alpha-D-glucuronate. UDP-2-acetamido-2-deoxy-alpha-D-ribo-hex-3-uluronate + L-Glutamate <=> UDP-2-acetamido-3-amino-2,3-dideoxy-alpha-D-glucuronate + 2-Oxoglutarate (R10141, EC 2.6.1.98). Catalysed by UDP-2-acetamido-2-deoxy-ribo-hexuluronate aminotransferase: JK629_02970.
* N4-Acetylaminobutanal <=> 4-Acetamidobutanoate. N4-Acetylaminobutanal + NAD+ + H2O <=> 4-Acetamidobutanoate + NADH + H+ (R05050, EC 1.2.1.3). Catalysed by aldehyde dehydrogenase (NAD+): JK629_10405.
* 5-Hydroxy-L-tryptophan <=> Serotonin. 5-Hydroxy-L-tryptophan <=> Serotonin + CO2 (R02701, EC 4.1.1.28). Catalysed by aromatic-L-amino-acid/L-tryptophan decarboxylase: JK629_07415.
* 3,4-Dihydroxy-L-phenylalanine <=> Dopamine. 3,4-Dihydroxy-L-phenylalanine <=> Dopamine + CO2 (R02080, EC 4.1.1.28). Catalysed by aromatic-L-amino-acid/L-tryptophan decarboxylase: JK629_07415.
* (S)-Malate <=> Pyruvate + CO2. (S)-Malate + NADP+ <=> Pyruvate + CO2 + NADPH + H+ (R00216, EC 1.1.1.40). Catalysed by malate dehydrogenase (oxaloacetate-decarboxylating)(NADP+): JK629_06475.
* Sulfate <=> Adenylyl sulfate. ATP + Sulfate <=> Diphosphate + Adenylyl sulfate (R00529, EC 2.7.7.4). Catalysed by sulfate adenylyltransferase subunit 1: JK629_11480; sulfate adenylyltransferase subunit 2: cysD (JK629_11470).
* Adenylyl sulfate <=> 3'-Phosphoadenylyl sulfate. ATP + Adenylyl sulfate <=> ADP + 3'-Phosphoadenylyl sulfate (R00509, EC 2.7.1.25). Catalysed by adenylylsulfate kinase: cysC (JK629_11460).
* UDP-alpha-D-galactose <=> UDP-glucose. UDP-glucose <=> UDP-alpha-D-galactose (R00291, EC 5.1.3.2). Catalysed by UDP-glucose 4-epimerase: galE (JK629_02965).
* Catechol <=> cis,cis-Muconate. Catechol + Oxygen <=> cis,cis-Muconate (R00817, EC 1.13.11.1). Catalysed by catechol 1,2-dioxygenase: JK629_04135.
* 1-Acyl-sn-glycerol 3-phosphate <=> Phosphatidate. Phosphatidate + CoA <=> 1-Acyl-sn-glycerol 3-phosphate + Acyl-CoA (R02241, EC 2.3.1.51). Catalysed by 1-acyl-sn-glycerol-3-phosphate acyltransferase: JK629_04435, JK629_05665.
* 2,5-Dioxopentanoate <=> 2-Oxoglutarate. 2,5-Dioxopentanoate + NADP+ + H2O <=> 2-Oxoglutarate + NADPH + H+ (R00264, EC 1.2.1.3). Catalysed by aldehyde dehydrogenase (NAD+): JK629_10405.
* L-Ornithine <=> L-Glutamate 5-semialdehyde. L-Ornithine + 2-Oxoglutarate <=> L-Glutamate 5-semialdehyde + L-Glutamate (R00667, EC 2.6.1.13). Catalysed by ornithine--oxo-acid transaminase: rocD (JK629_12110).
* alpha-Carotene <=> Zeinoxanthin. alpha-Carotene + 2 Reduced ferredoxin + H+ + Oxygen <=> Zeinoxanthin + 2 Oxidized ferredoxin + H2O (R07530, EC 1.14.15.24). Catalysed by beta-carotene 3-hydroxylase: JK629_10095.
* Canthaxanthin <=> Phoenicoxanthin. Canthaxanthin + 2 Reduced ferredoxin + H+ + Oxygen <=> Phoenicoxanthin + 2 Oxidized ferredoxin + H2O (R07568, EC 1.14.15.24). Catalysed by beta-carotene 3-hydroxylase: JK629_10095.
* Phoenicoxanthin <=> Astaxanthin. Phoenicoxanthin + 2 Reduced ferredoxin + H+ + Oxygen <=> Astaxanthin + 2 Oxidized ferredoxin + H2O (R07572, EC 1.14.15.24). Catalysed by beta-carotene 3-hydroxylase: JK629_10095.
* 1,6-Anhydro-N-acetyl-beta-muramate <=> N-Acetylmuramic acid 6-phosphate. ATP + 1,6-Anhydro-N-acetyl-beta-muramate + H2O <=> ADP + N-Acetylmuramic acid 6-phosphate (R12755, EC 2.7.1.170). Catalysed by anhydro-N-acetylmuramic acid kinase: JK629_02735.
* Chorismate <=> Prephenate (R01715, EC 5.4.99.5). Catalysed by chorismate mutase: JK629_08330.
* Phenylpyruvate <=> L-Phenylalanine. L-Phenylalanine + 2-Oxoglutarate <=> Phenylpyruvate + L-Glutamate (R00694, EC 2.6.1.1, 2.6.1.9). Catalysed by aspartate aminotransferase: JK629_01245, JK629_01575; histidinol-phosphate aminotransferase: hisC.
* Succinate semialdehyde <=> Succinate. Succinate semialdehyde + NAD+ + H2O <=> Succinate + NADH + H+ (R00713, EC 1.2.1.16). Catalysed by succinate-semialdehyde dehydrogenase / glutarate-semialdehyde dehydrogenase: JK629_04205, JK629_13280.
* Succinate semialdehyde <=> Succinate. Succinate semialdehyde + NADP+ + H2O <=> Succinate + NADPH + H+ (R00714, EC 1.2.1.16, 1.2.1.79). Catalysed by succinate-semialdehyde dehydrogenase / glutarate-semialdehyde dehydrogenase: JK629_04205, JK629_13280.
* alpha-D-Glucose 6-phosphate <=> D-Glucose 1-phosphate. D-Glucose 1-phosphate <=> alpha-D-Glucose 6-phosphate (R00959, EC 5.4.2.2). Catalysed by phosphoglucomutase: JK629_14720.
* gamma-L-Glutamyl-L-cysteine <=> Glutathione. ATP + gamma-L-Glutamyl-L-cysteine + Glycine <=> ADP + Orthophosphate + Glutathione (R00497, EC 6.3.2.3). Catalysed by glutathione synthase: JK629_10570.
* D-Glucose 1-phosphate <=> D-Glucose 6-phosphate (R08639, EC 5.4.2.2). Catalysed by phosphoglucomutase: JK629_14720.
* UDP-N-acetyl-alpha-D-glucosamine <=> UDP-N-acetyl-D-mannosamine (R00420, EC 5.1.3.14). Catalysed by UDP-N-acetylglucosamine 2-epimerase (non-hydrolysing): wecB (JK629_04815).
* Hexadecanoic acid <=> Palmitoyl-CoA. ATP + Hexadecanoic acid + CoA <=> AMP + Palmitoyl-CoA + Diphosphate (R01280, EC 6.2.1.3). Catalysed by long-chain-fatty-acid---CoA ligase: JK629_13915.
* D-Ribose 5-phosphate <=> 5-Phospho-alpha-D-ribose 1-diphosphate. ATP + D-Ribose 5-phosphate <=> AMP + 5-Phospho-alpha-D-ribose 1-diphosphate (R01049, EC 2.7.6.1). Catalysed by ribose-phosphate pyrophosphokinase: JK629_05880, JK629_07165.
* 2-Oxoadipate <=> Glutaryl-CoA. 2-Oxoadipate + CoA + NAD+ <=> Glutaryl-CoA + CO2 + NADH + H+ (R01933, EC 1.2.1.-). Catalysed by dihydrolipoyl dehydrogenase: lpdA; 2-oxoglutarate dehydrogenase E2 component (dihydrolipoamide succinyltransferase): odhB, JK629_08155, JK629_09570.
* Malonyl-[acyl-carrier protein] + Hexadecanoyl-[acp] <=> 3-Oxostearoyl-[acp]. Hexadecanoyl-[acp] + Malonyl-[acyl-carrier protein] <=> 3-Oxostearoyl-[acp] + Acyl-carrier protein + CO2 (R07762, EC 2.3.1.179, 2.3.1.41). Catalysed by 3-oxoacyl-[acyl-carrier-protein] synthase I: JK629_06245, JK629_06305, JK629_06325, JK629_12795; 3-oxoacyl-[acyl-carrier-protein] synthase II: fabF.
* 3-Oxostearoyl-[acp] <=> (3R)-3-Hydroxyoctadecanoyl-[acyl-carrier protein]. 3-Oxostearoyl-[acp] + NADPH + H+ <=> (3R)-3-Hydroxyoctadecanoyl-[acyl-carrier protein] + NADP+ (R07763, EC 1.1.1.100). Catalysed by 3-oxoacyl-[acyl-carrier protein] reductase: JK629_01365, fabG.
* (3R)-3-Hydroxyoctadecanoyl-[acyl-carrier protein] <=> (2E)-Octadecenoyl-[acp]. (3R)-3-Hydroxyoctadecanoyl-[acyl-carrier protein] <=> (2E)-Octadecenoyl-[acp] + H2O (R07764, EC 2.3.1.-, 4.2.1.-). Catalysed by 3-hydroxyacyl-[acyl-carrier-protein] dehydratase: JK629_06350, JK629_12800.
* (2E)-Octadecenoyl-[acp] <=> Octadecanoyl-[acyl-carrier protein]. (2E)-Octadecenoyl-[acp] + NADH + H+ <=> Octadecanoyl-[acyl-carrier protein] + NAD+ (R07765, EC 1.3.1.9). Catalysed by enoyl-[acyl-carrier protein] reductase I: JK629_15345; enoyl-[acyl-carrier protein] reductase II: JK629_09790.
* Octanoic acid <=> [Lipoyl-carrier protein E2]-N6-octanoyl-L-lysine. ATP + Octanoic acid + Lipoyl-carrier protein E2 <=> [Lipoyl-carrier protein E2]-N6-octanoyl-L-lysine + AMP + Diphosphate (R12429, EC 6.3.1.20). Catalysed by lipoate---protein ligase: JK629_11915.
* Links beta-Carotene and Zeaxanthin. beta-Carotene + 4 Reduced ferredoxin + 2 H+ + 2 Oxygen <=> Zeaxanthin + 4 Oxidized ferredoxin + 2 H2O (R09747, EC 1.14.15.24). Catalysed by beta-carotene 3-hydroxylase: JK629_10095.
* CoA <=> Acyl-carrier protein. CoA + Apo-[acyl-carrier protein] <=> Adenosine 3',5'-bisphosphate + Acyl-carrier protein (R01625, EC 2.7.8.-). Catalysed by 4'-phosphopantetheinyl transferase: JK629_03595.
* Acyl-carrier protein <=> Pantetheine 4'-phosphate. Acyl-carrier protein + H2O <=> Pantetheine 4'-phosphate + Apo-[acyl-carrier protein] (R01623, EC 3.1.4.14). Catalysed by acyl carrier protein phosphodiesterase: JK629_11375.
* Hexadecanoyl-[acp] <=> Hexadecenoyl-[acyl-carrier protein]. Hexadecanoyl-[acp] + 2 Reduced ferredoxin + Oxygen + 2 H+ <=> Hexadecenoyl-[acyl-carrier protein] + 2 Oxidized ferredoxin + 2 H2O (R08161, EC 1.14.19.2). Catalysed by acyl-[acyl-carrier protein] desaturase: JK629_05325.
* Acetoacetyl-CoA <=> Acetoacetate. Succinyl-CoA + Acetoacetate <=> Succinate + Acetoacetyl-CoA (R00410, EC 2.8.3.5). Catalysed by 3-oxoacid CoA-transferase subunit A: JK629_04255; 3-oxoacid CoA-transferase subunit B: JK629_04260.
* Acetoacetyl-CoA <=> (S)-3-Hydroxybutanoyl-CoA. (S)-3-Hydroxybutanoyl-CoA + NADP+ <=> Acetoacetyl-CoA + NADPH + H+ (R01976, EC 1.1.1.157). Catalysed by 3-hydroxybutyryl-CoA dehydrogenase: JK629_08110, JK629_15275.
* Propanoyl-CoA <=> 2-Methylacetoacetyl-CoA. Propanoyl-CoA + Acetyl-CoA <=> CoA + 2-Methylacetoacetyl-CoA (R00927, EC 2.3.1.16). Catalysed by acetyl-CoA acyltransferase: JK629_13945.
* L-Glutamate <=> L-Glutamine. L-Glutamine + H2O <=> L-Glutamate + Ammonia (R00256, EC 3.5.1.2, 6.3.5.5). Catalysed by glutaminase: JK629_13290; carbamoyl-phosphate synthase large subunit: carB; carbamoyl-phosphate synthase small subunit: carA.
* 2-Oxoglutaramate <=> 2-Oxoglutarate. 2-Oxoglutaramate + H2O <=> 2-Oxoglutarate + Ammonia (R00269, EC 3.5.1.3). Catalysed by omega-amidase: JK629_03625.
* L-Glutamate <=> D-Glutamate (R00260, EC 5.1.1.3). Catalysed by glutamate racemase: murI (JK629_06660).
* L-Glutamate <=> (S)-1-Pyrroline-5-carboxylate. (S)-1-Pyrroline-5-carboxylate + NAD+ + 2 H2O <=> L-Glutamate + NADH + H+ (R00707, EC 1.2.1.88). Catalysed by 1-pyrroline-5-carboxylate dehydrogenase: pruA.
* 2-Oxoglutarate <=> L-Glutamate. L-Glutamate + NAD+ + H2O <=> 2-Oxoglutarate + Ammonia + NADH + H+ (R00243, EC 1.4.1.3). Catalysed by glutamate dehydrogenase (NAD(P)+): JK629_03210.
* (4R)-4-Hydroxy-2-oxoglutarate <=> L-erythro-4-Hydroxyglutamate. L-erythro-4-Hydroxyglutamate + 2-Oxoglutarate <=> (4R)-4-Hydroxy-2-oxoglutarate + L-Glutamate (R05052, EC 2.6.1.1). Catalysed by aspartate aminotransferase: JK629_01245, JK629_01575.
* L-erythro-4-Hydroxyglutamate <=> L-1-Pyrroline-3-hydroxy-5-carboxylate. L-1-Pyrroline-3-hydroxy-5-carboxylate + NAD+ + 2 H2O <=> L-erythro-4-Hydroxyglutamate + NADH + H+ (R04444, EC 1.2.1.88). Catalysed by 1-pyrroline-5-carboxylate dehydrogenase: pruA.
* L-erythro-4-Hydroxyglutamate <=> L-1-Pyrroline-3-hydroxy-5-carboxylate. L-1-Pyrroline-3-hydroxy-5-carboxylate + NADP+ + 2 H2O <=> L-erythro-4-Hydroxyglutamate + NADPH + H+ (R04445, EC 1.2.1.88). Catalysed by 1-pyrroline-5-carboxylate dehydrogenase: pruA.
* L-erythro-4-Hydroxyglutamate <=> L-4-Hydroxyglutamate semialdehyde. L-erythro-4-Hydroxyglutamate + NADH + H+ <=> L-4-Hydroxyglutamate semialdehyde + NAD+ + H2O (R05051, EC 1.2.1.88). Catalysed by 1-pyrroline-5-carboxylate dehydrogenase: pruA.
* Glycine <=> L-2-Amino-3-oxobutanoic acid. Acetyl-CoA + Glycine <=> CoA + L-2-Amino-3-oxobutanoic acid (R00371, EC 2.3.1.29). Catalysed by glycine C-acetyltransferase: kbl (JK629_05470), JK629_13640.
* Glycine <=> L-Threonine. L-Threonine <=> Glycine + Acetaldehyde (R00751, EC 4.1.2.48). Catalysed by threonine aldolase: JK629_13665.
* Acetate <=> Acetyl adenylate. ATP + Acetate <=> Diphosphate + Acetyl adenylate (R00316, EC 6.2.1.1). Catalysed by acetyl-CoA synthetase: acs.
* Acetyl adenylate <=> Acetyl-CoA. Acetyl adenylate + CoA <=> AMP + Acetyl-CoA (R00236, EC 6.2.1.1). Catalysed by acetyl-CoA synthetase: acs.
* Acetaldehyde <=> Acetate. Acetaldehyde + NAD+ + H2O <=> Acetate + NADH + H+ (R00710, EC 1.2.1.3). Catalysed by aldehyde dehydrogenase (NAD+): JK629_10405.
* alpha-D-Ribose 1,2-cyclic phosphate 5-phosphate <=> D-Ribose 1,5-bisphosphate. alpha-D-Ribose 1,2-cyclic phosphate 5-phosphate + H2O <=> D-Ribose 1,5-bisphosphate (R10205, EC 3.1.4.55). Catalysed by phosphoribosyl 1,2-cyclic phosphate phosphodiesterase: JK629_13575.
* Pyruvate <=> Acetyl-CoA. Pyruvate + CoA + NAD+ <=> Acetyl-CoA + CO2 + NADH + H+ (R00209, EC 1.2.1.104). Catalysed by pyruvate dehydrogenase E1 component subunit alpha: pdhA (JK629_02635); pyruvate dehydrogenase E1 component subunit beta: JK629_02880; dihydrolipoyl dehydrogenase: lpdA; pyruvate dehydrogenase E2 component (dihydrolipoyllysine-residue acetyltransferase): JK629_02630.
* Pyruvate <=> (R)-Lactate. (R)-Lactate + NAD+ <=> Pyruvate + NADH + H+ (R00704, EC 1.1.1.28). Catalysed by D-lactate dehydrogenase: JK629_07195.
* Pyruvate <=> L-Cysteine. L-Cysteine + H2O <=> Hydrogen sulfide + Pyruvate + Ammonia (R00782, EC 4.4.1.1, 4.4.1.13). Catalysed by cysteine-S-conjugate beta-lyase: JK629_05630, JK629_08270; cystathionine gamma-lyase / homocysteine desulfhydrase: JK629_00045.
* L-Cystine <=> Thiocysteine. L-Cystine + H2O <=> Pyruvate + Ammonia + Thiocysteine (R02408, EC 4.4.1.1, 4.4.1.13). Catalysed by cysteine-S-conjugate beta-lyase: JK629_05630, JK629_08270; cystathionine gamma-lyase / homocysteine desulfhydrase: JK629_00045.
* L-Cysteate <=> 3-Sulfopyruvate. L-Cysteate + 2-Oxoglutarate <=> 3-Sulfopyruvate + L-Glutamate (R02433, EC 2.6.1.1). Catalysed by aspartate aminotransferase: JK629_01245, JK629_01575.
* D-Alanine <=> D-Alanyl-D-alanine. ATP + 2 D-Alanine <=> ADP + Orthophosphate + D-Alanyl-D-alanine (R01150, EC 6.3.2.4). Catalysed by D-alanine-D-alanine ligase: JK629_08815.
* 3-Sulfinylpyruvate <=> 3-Sulfino-L-alanine. 3-Sulfino-L-alanine + 2-Oxoglutarate <=> 3-Sulfinylpyruvate + L-Glutamate (R02619, EC 2.6.1.1). Catalysed by aspartate aminotransferase: JK629_01245, JK629_01575.
* L-Cysteine + [Enzyme]-cysteine <=> [Enzyme]-S-sulfanylcysteine. [Enzyme]-cysteine + L-Cysteine <=> [Enzyme]-S-sulfanylcysteine + L-Alanine (R07460, EC 2.8.1.7). Catalysed by cysteine desulfurase: JK629_11720, JK629_12140.
* Mercaptopyruvate <=> L-Cysteine. L-Cysteine + 2-Oxoglutarate <=> Mercaptopyruvate + Glutamate (R00896, EC 2.6.1.1). Catalysed by aspartate aminotransferase: JK629_01245, JK629_01575.
* Phosphoenolpyruvate <=> Pyruvate. Nucleoside triphosphate + Pyruvate <=> NDP + Phosphoenolpyruvate (R02320, EC 2.7.1.40). Catalysed by pyruvate kinase: pyk.
* Oxaloacetate <=> L-Aspartate. L-Aspartate + H2O + Oxygen <=> Oxaloacetate + Ammonia + Hydrogen peroxide (R00357, EC 1.4.3.16). Catalysed by L-aspartate oxidase: nadB.
* 2-Oxoglutarate <=> Succinyl-CoA. 2-Oxoglutarate + CoA + NAD+ <=> Succinyl-CoA + CO2 + NADH + H+ (R08549, EC 1.2.1.105). Catalysed by 2-oxoglutarate dehydrogenase E1 component: JK629_06025; dihydrolipoyl dehydrogenase: lpdA; 2-oxoglutarate dehydrogenase E2 component (dihydrolipoamide succinyltransferase): odhB, JK629_08155, JK629_09570.
* D-Glutamate <=> D-Glutamine. D-Glutamine + H2O <=> D-Glutamate + Ammonia (R01579, EC 3.5.1.2). Catalysed by glutaminase: JK629_13290.
* 2-Hydroxy-2,4-pentadienoate <=> 2-Hydroxy-6-oxonona-2,4-diene-1,9-dioate. 2-Hydroxy-2,4-pentadienoate + Succinate <=> 2-Hydroxy-6-oxonona-2,4-diene-1,9-dioate + H2O (R02603, EC 3.7.1.14). Catalysed by 2-hydroxy-6-oxonona-2,4-dienedioate hydrolase: JK629_08445.
* (S)-Methylmalonate semialdehyde <=> Methylmalonate. (S)-Methylmalonate semialdehyde + NAD+ + H2O <=> Methylmalonate + NADH + H+ (R03869, EC 1.2.1.3). Catalysed by aldehyde dehydrogenase (NAD+): JK629_10405.
* Phenylpyruvate <=> 2-Hydroxyphenylacetate. Phenylpyruvate + Oxygen <=> 2-Hydroxyphenylacetate + CO2 (R01372, EC 1.13.11.27). Catalysed by 4-hydroxyphenylpyruvate dioxygenase: hppD.
* L-Phenylalanine <=> 2-Phenylacetamide. L-Phenylalanine + Oxygen <=> 2-Phenylacetamide + CO2 (R00698, EC 1.11.1.21). Catalysed by catalase-peroxidase: katG (JK629_03615).
* L-Phenylalanine <=> Phenethylamine. L-Phenylalanine <=> Phenethylamine + CO2 (R00699, EC 4.1.1.28). Catalysed by aromatic-L-amino-acid/L-tryptophan decarboxylase: JK629_07415.
* L-Phenylalanine <=> L-Tyrosine. Tetrahydrobiopterin + L-Phenylalanine + Oxygen <=> Dihydrobiopterin + L-Tyrosine + H2O (R01795, EC 1.14.16.1). Catalysed by phenylalanine-4-hydroxylase: JK629_08060.
* 4-Coumaryl alcohol <=> p-Hydroxyphenyl lignin (R04007, EC 1.11.1.21). Catalysed by catalase-peroxidase: katG.
* Coniferyl alcohol <=> Guaiacyl lignin (R02596, EC 1.11.1.21). Catalysed by catalase-peroxidase: katG.
* Sinapyl alcohol <=> Syringyl lignin (R03919, EC 1.11.1.21). Catalysed by catalase-peroxidase: katG.
* Itaconate <=> Itaconyl-CoA. ATP + Itaconate + CoA <=> ADP + Orthophosphate + Itaconyl-CoA (R02404, EC 6.2.1.5). Catalysed by succinyl-CoA synthetase alpha subunit: sucD; succinyl-CoA synthetase beta subunit: sucC.
* 2-Aminomuconate <=> gamma-Oxalocrotonate. 2-Aminomuconate + H2O <=> gamma-Oxalocrotonate + Ammonia (R03887, EC 3.5.99.5). Catalysed by 2-aminomuconate deaminase: JK629_01355.
* GTP <=> Guanosine 3'-diphosphate 5'-triphosphate. ATP + GTP <=> AMP + Guanosine 3'-diphosphate 5'-triphosphate (R00429, EC 2.7.6.5). Catalysed by GTP diphosphokinase / guanosine-3',5'-bis(diphosphate) 3'-diphosphatase: JK629_00225.
* Guanosine 3'-diphosphate 5'-triphosphate <=> Guanosine 3',5'-bis(diphosphate). Guanosine 3'-diphosphate 5'-triphosphate + H2O <=> Guanosine 3',5'-bis(diphosphate) + Orthophosphate (R03409, EC 3.6.1.11, 3.6.1.40). Catalysed by exopolyphosphatase / guanosine-5'-triphosphate,3'-diphosphate pyrophosphatase: JK629_13385.
* Guanosine 3',5'-bis(diphosphate) <=> GDP. Guanosine 3',5'-bis(diphosphate) + H2O <=> GDP + Diphosphate (R00336, EC 3.1.7.2). Catalysed by GTP diphosphokinase / guanosine-3',5'-bis(diphosphate) 3'-diphosphatase: JK629_00225.
* GDP <=> GTP. GTP + Pyruvate <=> GDP + Phosphoenolpyruvate (R00430, EC 2.7.1.40). Catalysed by pyruvate kinase: pyk.
* GTP <=> 3',5'-Cyclic GMP. GTP <=> 3',5'-Cyclic GMP + Diphosphate (R00434, EC 4.6.1.1). Catalysed by adenylate cyclase: JK629_05390, JK629_06930, JK629_11035, JK629_12720.
* Xanthosine 5'-phosphate <=> Xanthosine. Xanthosine 5'-phosphate + H2O <=> Xanthosine + Orthophosphate (R02719, EC 3.1.3.5). Catalysed by 5'/3'-nucleotidase: surE.
* Xanthosine <=> Xanthine. Xanthosine + Orthophosphate <=> Xanthine + alpha-D-Ribose 1-phosphate (R02297, EC 2.4.2.1). Catalysed by purine-nucleoside phosphorylase: JK629_02350; purine-nucleoside phosphorylase: deoD.
* dGTP <=> dGMP. dGTP + H2O <=> dGMP + Diphosphate (R01855, EC 3.6.1.-). Catalysed by XTP/dITP diphosphohydrolase: JK629_10385.
* dGTP <=> Deoxyguanosine. dGTP + H2O <=> Deoxyguanosine + Triphosphate (R01856, EC 3.1.5.1). Catalysed by dGTPase: JK629_05960.
* Deoxyguanosine <=> dGMP. dGMP + H2O <=> Deoxyguanosine + Orthophosphate (R01968, EC 3.1.3.5). Catalysed by 5'/3'-nucleotidase: surE.
* Deoxyguanosine <=> Guanine. Deoxyguanosine + Orthophosphate <=> Guanine + 2-Deoxy-D-ribose 1-phosphate (R01969, EC 2.4.2.1). Catalysed by purine-nucleoside phosphorylase: JK629_02350; purine-nucleoside phosphorylase: deoD.
* Dihydrofolate <=> Folate. Dihydrofolate + NAD+ <=> Folate + NADH + H+ (R02235, EC 1.5.1.3). Catalysed by dihydrofolate reductase: JK629_02945.
* Folate <=> Tetrahydrofolate. Tetrahydrofolate + 2 NAD+ <=> Folate + 2 NADH + 2 H+ (R00937, EC 1.5.1.3). Catalysed by dihydrofolate reductase: JK629_02945.
* Folinic acid <=> 5,10-Methenyltetrahydrofolate. ATP + Folinic acid + H+ <=> ADP + Orthophosphate + 5,10-Methenyltetrahydrofolate (R02301, EC 6.3.3.2). Catalysed by 5-formyltetrahydrofolate cyclo-ligase: JK629_04065.
* Tetrahydrofolate <=> 10-Formyltetrahydrofolate. L-Methionyl-tRNA + 10-Formyltetrahydrofolate <=> Tetrahydrofolate + N-Formylmethionyl-tRNA (R03940, EC 2.1.2.9). Catalysed by methionyl-tRNA formyltransferase: JK629_14800.
* Tetrahydrofolate <=> 5,10-Methenyltetrahydrofolate. 5'-Phosphoribosylglycinamide + 5,10-Methenyltetrahydrofolate + H2O <=> 5'-Phosphoribosyl-N-formylglycinamide + Tetrahydrofolate (R04326, EC 2.1.2.2). Catalysed by phosphoribosylglycinamide formyltransferase 1: JK629_05435.
* Folate <=> Tetrahydrofolate. Tetrahydrofolate + 2 NADP+ <=> Folate + 2 NADPH + 2 H+ (R00940, EC 1.5.1.3). Catalysed by dihydrofolate reductase: JK629_02945.
* Dihydrofolate <=> Folate. Dihydrofolate + NADP+ <=> Folate + NADPH + H+ (R02236, EC 1.5.1.3). Catalysed by dihydrofolate reductase: JK629_02945.
* Thiosulfate <=> Sulfite. Thiosulfate + Cyanide ion <=> Sulfite + Thiocyanate (R01931, EC 2.8.1.1). Catalysed by thiosulfate sulfurtransferase: JK629_08055.
* Adenosine <=> Adenine. Adenosine + Orthophosphate <=> Adenine + alpha-D-Ribose 1-phosphate (R01561, EC 2.4.2.1). Catalysed by purine-nucleoside phosphorylase: JK629_02350; purine-nucleoside phosphorylase: deoD.
* AMP <=> Adenine. AMP + Diphosphate <=> Adenine + 5-Phospho-alpha-D-ribose 1-diphosphate (R00190, EC 2.4.2.7). Catalysed by adenine phosphoribosyltransferase: JK629_01085.
* ATP <=> 3',5'-Cyclic AMP. ATP <=> 3',5'-Cyclic AMP + Diphosphate (R00089, EC 4.6.1.1). Catalysed by adenylate cyclase: JK629_05390, JK629_06930, JK629_11035, JK629_12720.
* dATP <=> dADP. dATP + Pyruvate <=> dADP + Phosphoenolpyruvate (R01138, EC 2.7.1.40). Catalysed by pyruvate kinase: pyk.
* dADP <=> dAMP. ATP + dAMP <=> ADP + dADP (R01547, EC 2.7.4.3). Catalysed by adenylate kinase: JK629_02445.
* dAMP <=> Deoxyadenosine. dAMP + H2O <=> Deoxyadenosine + Orthophosphate (R02088, EC 3.1.3.5). Catalysed by 5'/3'-nucleotidase: surE.
* Deoxyadenosine <=> Adenine. Deoxyadenosine + Orthophosphate <=> Adenine + 2-Deoxy-D-ribose 1-phosphate (R02557, EC 2.4.2.1). Catalysed by purine-nucleoside phosphorylase: JK629_02350; purine-nucleoside phosphorylase: deoD.
* dAMP <=> Deoxyadenosine. ATP + Deoxyadenosine <=> ADP + dAMP (R02089, EC 2.7.1.76). Catalysed by deoxyadenosine/deoxycytidine kinase: JK629_08025.
* L-Methionine <=> Methanethiol. L-Methionine + H2O <=> Methanethiol + Ammonia + 2-Oxobutanoate (R00654, EC 4.4.1.11). Catalysed by methionine-gamma-lyase: JK629_14055.
* L-Methionine <=> L-Methionine S-oxide. L-Methionine + Thioredoxin disulfide + H2O <=> L-Methionine S-oxide + Thioredoxin (R02025, EC 1.8.4.14). Catalysed by L-methionine (R)-S-oxide reductase: JK629_01770.
* Cob(I)yrinate a,c diamide <=> Adenosyl cobyrinate a,c diamide. Cob(I)yrinate a,c diamide + ATP <=> Adenosyl cobyrinate a,c diamide + Triphosphate (R05220, EC 2.5.1.17). Catalysed by cob(I)alamin adenosyltransferase: JK629_00700.
* 1-(5'-Phosphoribosyl)-5-amino-4-imidazolecarboxamide <=> 5-Amino-4-imidazolecarboxyamide. 1-(5'-Phosphoribosyl)-5-amino-4-imidazolecarboxamide + Diphosphate <=> 5-Amino-4-imidazolecarboxyamide + 5-Phospho-alpha-D-ribose 1-diphosphate (R04378, EC 2.4.2.7). Catalysed by adenine phosphoribosyltransferase: JK629_01085.
* Hypoxanthine <=> Deoxyinosine. Deoxyinosine + Orthophosphate <=> Hypoxanthine + 2-Deoxy-D-ribose 1-phosphate (R02748, EC 2.4.2.1). Catalysed by purine-nucleoside phosphorylase: JK629_02350; purine-nucleoside phosphorylase: deoD.
* Dimethylallyl diphosphate <=> tRNA containing 6-isopentenyladenosine. Dimethylallyl diphosphate + tRNA adenine <=> Diphosphate + tRNA containing 6-isopentenyladenosine (R01122, EC 2.5.1.75). Catalysed by tRNA dimethylallyltransferase: miaA (JK629_15300).
* 3-Methyl-2-oxobutanoic acid <=> L-Valine. L-Valine + H2O + NAD+ <=> 3-Methyl-2-oxobutanoic acid + Ammonia + NADH + H+ (R01434, EC 1.4.1.9). Catalysed by leucine dehydrogenase: JK629_09970.
* 3-Methyl-2-oxobutanoic acid <=> [Dihydrolipoyllysine-residue (2-methylpropanoyl)transferase] S-(2-methylpropanoyl)dihydrolipoyllysine. 3-Methyl-2-oxobutanoic acid + Enzyme N6-(lipoyl)lysine <=> [Dihydrolipoyllysine-residue (2-methylpropanoyl)transferase] S-(2-methylpropanoyl)dihydrolipoyllysine + CO2 (R01701, EC 1.2.4.4). Catalysed by 2-oxoisovalerate dehydrogenase E1 component: JK629_08160, JK629_12840.
* 2-Oxobutanoate <=> 2-(alpha-Hydroxypropyl)thiamine diphosphate. 2-Oxobutanoate + Thiamin diphosphate <=> 2-(alpha-Hydroxypropyl)thiamine diphosphate + CO2 (R10996, EC 1.2.4.4). Catalysed by 2-oxoisovalerate dehydrogenase E1 component: JK629_08160, JK629_12840.
* 2-(alpha-Hydroxypropyl)thiamine diphosphate <=> Enzyme N6-(S-propyldihydrolipoyl)lysine. 2-(alpha-Hydroxypropyl)thiamine diphosphate + Enzyme N6-(lipoyl)lysine <=> Enzyme N6-(S-propyldihydrolipoyl)lysine + Thiamin diphosphate (R10997, EC 1.2.4.4). Catalysed by 2-oxoisovalerate dehydrogenase E1 component: JK629_08160, JK629_12840.
* (S)-3-Methyl-2-oxopentanoic acid <=> L-Isoleucine. L-Isoleucine + NAD+ + H2O <=> (S)-3-Methyl-2-oxopentanoic acid + Ammonia + NADH + H+ (R02196, EC 1.4.1.9). Catalysed by leucine dehydrogenase: JK629_09970.
* (S)-3-Methyl-2-oxopentanoic acid <=> [Dihydrolipoyllysine-residue (2-methylpropanoyl)transferase] S-(2-methylbutanoyl)dihydrolipoyllysine. (S)-3-Methyl-2-oxopentanoic acid + Enzyme N6-(lipoyl)lysine <=> [Dihydrolipoyllysine-residue (2-methylpropanoyl)transferase] S-(2-methylbutanoyl)dihydrolipoyllysine + CO2 (R04225, EC 1.2.4.4). Catalysed by 2-oxoisovalerate dehydrogenase E1 component: JK629_08160, JK629_12840.
* D-Fructose 1-phosphate <=> Glycerone phosphate. D-Fructose 1-phosphate <=> Glycerone phosphate + D-Glyceraldehyde (R02568, EC 4.1.2.13). Catalysed by fructose-bisphosphate aldolase, class II: fbaA; fructose-bisphosphate aldolase, class I: JK629_07215.
* CTP <=> CMP. CTP + H2O <=> CMP + Diphosphate (R00515, EC 3.6.1.-). Catalysed by nucleoside triphosphate pyrophosphatase: maf (JK629_13770).
* CMP <=> Cytidine. CMP + H2O <=> Cytidine + Orthophosphate (R00511, EC 3.1.3.5). Catalysed by 5'/3'-nucleotidase: surE.
* Cytidine <=> Uridine. Cytidine + H2O <=> Uridine + Ammonia (R01878, EC 3.5.4.5). Catalysed by cytidine deaminase: cdd (JK629_02640).
* CMP <=> Cytidine. ATP + Cytidine <=> ADP + CMP (R00513, EC 2.7.1.48). Catalysed by uridine kinase: udk (JK629_14950).
* CMP <=> Cytidine. UTP + Cytidine <=> UDP + CMP (R00516). Catalysed by uridine kinase: udk.
* CMP <=> Cytidine. GTP + Cytidine <=> GDP + CMP (R00517, EC 2.7.1.48). Catalysed by uridine kinase: udk.
* CMP <=> Cytidine. dATP + Cytidine <=> dADP + CMP (R01548). Catalysed by uridine kinase: udk.
* CMP <=> Cytidine. dGTP + Cytidine <=> dGDP + CMP (R02091). Catalysed by uridine kinase: udk.
* CMP <=> Cytidine. dCTP + Cytidine <=> dCDP + CMP (R02371). Catalysed by uridine kinase: udk.
* CMP <=> Cytidine. dUTP + Cytidine <=> dUDP + CMP (R02372). Catalysed by uridine kinase: udk.
* CDP <=> CMP. ATP + CMP <=> ADP + CDP (R00512, EC 2.7.4.25). Catalysed by CMP/dCMP kinase: JK629_12260.
* dUMP <=> dCMP. dCMP + H2O <=> dUMP + Ammonia (R01663, EC 3.5.4.12). Catalysed by dCMP deaminase: JK629_05780.
* L-Serine <=> Dehydroalanine. L-Serine <=> Dehydroalanine + H2O (R00590, EC 4.3.1.17). Catalysed by L-serine dehydratase: JK629_11230.
* L-Serine <=> L-Cysteine. L-Serine + Hydrogen sulfide <=> L-Cysteine + H2O (R00891, EC 4.2.1.22). Catalysed by cystathionine beta-synthase: JK629_09315, JK629_13645.
* L-Serine <=> 5,10-Methylenetetrahydromethanopterin. L-Serine + 5,6,7,8-Tetrahydromethanopterin <=> 5,10-Methylenetetrahydromethanopterin + Glycine + H2O (R09099, EC 2.1.2.1). Catalysed by glycine hydroxymethyltransferase: JK629_15175.
* Chitobiose <=> N-Acetyl-D-glucosamine. Chitobiose + H2O <=> 2 N-Acetyl-D-glucosamine (R00022, EC 3.2.1.52). Catalysed by beta-N-acetylhexosaminidase: JK629_12915.
* Uroporphyrinogen I <=> Coproporphyrinogen I. Uroporphyrinogen I <=> Coproporphyrinogen I + 4 CO2 (R04972, EC 4.1.1.37). Catalysed by uroporphyrinogen decarboxylase: hemE.
* Protoporphyrin <=> Magnesium protoporphyrin. ATP + Protoporphyrin + Magnesium cation + H2O <=> ADP + Orthophosphate + Magnesium protoporphyrin + 2 H+ (R03877, EC 6.6.1.1). Catalysed by magnesium chelatase subunit I: JK629_13995.
* Heme <=> Heme O. Heme + H2O + trans,trans-Farnesyl diphosphate <=> Heme O + Diphosphate (R07411, EC 2.5.1.141). Catalysed by heme o synthase: cyoE (JK629_06520).
* Heme O <=> Heme A. Heme O + H2O + 2 Acceptor <=> Heme A + 2 Reduced acceptor (R07412, EC 1.17.99.9). Catalysed by heme a synthase: JK629_00350.
* alpha-D-Ribose 1-phosphate <=> D-Ribose 5-phosphate (R01057, EC 5.4.2.2). Catalysed by phosphoglucomutase: JK629_14720.
* UMP <=> UTP. UTP + H2O <=> UMP + Diphosphate (R00662, EC 3.6.1.-). Catalysed by nucleoside triphosphate pyrophosphatase: maf.
* UMP <=> Uridine. UMP + H2O <=> Uridine + Orthophosphate (R00963, EC 3.1.3.5). Catalysed by 5'/3'-nucleotidase: surE.
* UMP <=> Uracil. UMP + Diphosphate <=> Uracil + 5-Phospho-alpha-D-ribose 1-diphosphate (R00966, EC 2.4.2.9). Catalysed by uracil phosphoribosyltransferase: upp (JK629_10535); pyrimidine operon attenuation protein / uracil phosphoribosyltransferase: JK629_10130, pyrR (JK629_13420).
* UMP <=> Uridine. UTP + Uridine <=> UDP + UMP (R00967). Catalysed by uridine kinase: udk.
* UMP <=> Uridine. GTP + Uridine <=> GDP + UMP (R00968, EC 2.7.1.48). Catalysed by uridine kinase: udk.
